One subsystem of Path2Models BMID000000141570, a genome-scale metabolic model of Methylobacterium nodulans (strain ORS2060 / LMG 21967): 1 reaction and 8 genes.
The model assigns no subsystems; reactions are grouped by the KEGG pathway of their KEGG reaction, so a group may be only a fragment of its pathway. Arrows are two-way because the pipeline did not curate directions.

reaction | equation | compartment | EC | gene rule | PMID
FMNH2:NAD+ oxidoreductase | 2 H(+) + NADH(2-) + flavin mononucleotide <=> FMNH2 + NAD(+) | intracellular | 1.5.1.-, 1.5.1.29, 1.5.1.39, 1.5.1.41, 1.5.1.42 | Mnod_1143 or Mnod_5008 or Mnod_5518 or MetaCyc_GCZK_8508_MONOMER or MetaCyc_GCZK_1213_MONOMER or MetaCyc_GCZK_2099_MONOMER or MetaCyc_GCZK_3425_MONOMER or MetaCyc_GCZK_4813_MONOMER | -

Genes: Mnod_1143, Mnod_5008, Mnod_5518, MetaCyc_GCZK_8508_MONOMER, MetaCyc_GCZK_1213_MONOMER, MetaCyc_GCZK_2099_MONOMER, MetaCyc_GCZK_3425_MONOMER, MetaCyc_GCZK_4813_MONOMER

Subsystem: Biosynthesis of type II polyketide products